Lipopolysaccharide Biosynthesis / Recycling in an organism or community that the file does not name
Subsystem of ModelinRefCondition_fgam (SystemsBioinformatics/cbmpy), a genome-scale metabolic model of an organism or community that the file does not name. It holds 5 reactions.
The model file names no subsystems; reactions are grouped by the subsystem or pathway that their identifiers have in BiGG, VMH, KEGG or MetaCyc, so a group may be only a fragment of its pathway.

reaction | equation | compartment | EC | gene rule | PMID
UAGAAT: UDP-N-acetylglucosamine acyltransferase | (R)-3-Hydroxytetradecanoyl-[acyl-carrier protein] + UDP-N-acetyl-D-glucosamine <=> acyl carrier protein + UDP-3-O-(3-hydroxytetradecanoyl)-N-acetylglucosamine | cytosol | 2.3.1.129 | - | -
UHGADA: UDP-3-O-acetylglucosamine deacetylase | H2O + UDP-3-O-(3-hydroxytetradecanoyl)-N-acetylglucosamine => Acetate + UDP-3-O-(3-hydroxytetradecanoyl)-D-glucosamine | cytosol | 3.5.1.108 | - | -
U23GAAT: UDP-3-O-(3-hydroxymyristoyl)glucosamine acyltransferase | (R)-3-Hydroxytetradecanoyl-[acyl-carrier protein] + UDP-3-O-(3-hydroxytetradecanoyl)-D-glucosamine => H+ + acyl carrier protein + UDP-2,3-bis(3-hydroxytetradecanoyl)glucosamine | cytosol | 2.3.1.191 | - | -
USHD: UDP-sugar hydrolase | H2O + UDP-2,3-bis(3-hydroxytetradecanoyl)glucosamine => 2 H+ + 2,3-Bis(3-hydroxytetradecanoyl)-beta-D-glucosaminyl 1-phosphate + UMP | cytosol | 3.6.1.54 | - | -
LPADSS: Lipid A disaccaride synthase | 2,3-Bis(3-hydroxytetradecanoyl)-beta-D-glucosaminyl 1-phosphate + UDP-2,3-bis(3-hydroxytetradecanoyl)glucosamine => H+ + UDP + Lipid A Disaccharide | cytosol | 2.4.1.182 | - | -